AGORA2 Salmonella enterica subsp enterica serovar Anatum str 06 0532: N-glycan degradation
Organism: Salmonella enterica subsp enterica serovar Anatum str 06 0532
6 reactions and 8 genes.

reaction | equation | compartment | EC | gene rule | PMID
CMP-N-acetylneuraminate:alpha-N-acetylneuraminyl-2,3-beta-D-galactoside alpha-2,8-N-acetylneuraminyltransferase | CMP-N-acetyl-beta-neuraminate(2-) + alpha-N-acetylneuraminosyl-(2->3)-beta-D-galactosyl-(1->4)-beta-D-glucosylceramide(1-) ⇌ CMP + GD3 + H+ | cytosol | - | L089_RS0113330 or WP_000348074.1 | -
CMP-N-acetylneuraminate:alpha-N-acetylneuraminyl-2,3-beta-D-galactoside alpha-2,8-N-acetylneuraminyltransferase | alpha-N-Acetylneuraminyl-2,3-beta-D-galactosyl-R + CMP-N-acetyl-beta-neuraminate(2-) ⇌ alpha-N-Acetylneuraminyl-2,8-alpha-N-acetylneuraminyl-2,3-beta-D- galactosyl-R + CMP + H+ | cytosol | - | WP_000348074.1 or L089_RS0113330 | -
Acylneuraminyl hydrolase | N-acetylneuraminate + GT1b ⇌ GQ1 + H2O | cytosol | - | WP_023243740.1 or WP_000871545.1 or L089_RS0110780 | -
Acylneuraminyl hydrolase | N-acetylneuraminate + D-galactosyl-N-acylsphingosine + H+ ⇌ N-Acetylneuraminyl-Galactosylceramide + H2O | cytosol | - | WP_023243740.1 or L089_RS0110780 or WP_000871545.1 | -
Dolichyl-beta-D-mannosyl-phosphate dolichylphosphohydrolase | Dolichyl phosphate D-mannose, human liver homolog + 10 H2O ⇌ dolichyl phosphate(2-) + 10 H+ + 10 D-Mannose | cytosol | - | WP_000595628.1 | -
UDP-alpha-D-galactose:D-galactosyl-(1->4)-beta-D-glucosyl-R 3-beta-galactosyltransferase | D-Galactosyl-1,4-beta-D-glucosyl-R + UDP-D-galactose(2-) ⇌ D-Galactosyl-1,3-beta-D-galactosyl-1,4-beta-D-glucosyl-R + H+ + UDP | cytosol | - | L089_RS0107945 or WP_000741217.1 | -

Genes: L089_RS0113330, WP_000348074.1, WP_023243740.1, WP_000871545.1, L089_RS0110780, WP_000595628.1, L089_RS0107945, WP_000741217.1